Glycerophospholipid metabolism in Caulobacter vibrioides NA1000
Subsystem of KBase model GCF_000022005.1, a genome-scale metabolic model of Caulobacter vibrioides NA1000. It holds 70 reactions and 10 genes.
The model file names no subsystems; reactions are grouped by the subsystem or pathway that their identifiers have in BiGG, VMH, KEGG or MetaCyc, so a group may be only a fragment of its pathway.

- H2O + 1-Acyl-sn-glycero-3-phosphoethanolamine hexadec-9-enoyl ⇌ H+ + Glycerophosphoethanolamine + hexadecenoate in the cytosol. Lysophospholipase L1 (2-acylglycerophosphoethanolamine, n-C16:1) (periplasm) (EC 3.1.1.5), encoded by CCNA_02165 or CCNA_02336.
- H2O + 2-Acyl-sn-glycero-3-phosphoethanolamine dodecanoyl ⇌ H+ + Glycerophosphoethanolamine + ddca in the cytosol. Lysophospholipase L2 (2-acylglycerophosphoethanolamine, n-C12:0) (EC 3.1.1.5), encoded by CCNA_02165 or CCNA_02336.
- H2O + L-2-Lysophosphatidylethanolamine ⇌ H+ + Glycerophosphoethanolamine + octadecenoate in the cytosol. Lysophospholipase L1 (2-acylglycerophosphoethanolamine, n-C18:1) (periplasm) (EC 3.1.1.5), encoded by CCNA_02165 or CCNA_02336.
- H2O + 2-Acyl-sn-glycero-3-phosphoethanolamine (n-C16:0) ⇌ H+ + Palmitate + Glycerophosphoethanolamine in the cytosol. Lysophospholipase L2 (2-acylglycerophosphoethanolamine, n-C16:0) (EC 3.1.1.5), encoded by CCNA_02165 or CCNA_02336.
- H2O + 1-hexadecanoyl-sn-glycerol 3-phosphate ⇌ 2 H+ + Glycerol-3-phosphate + Palmitate in the cytosol. Lysophospholipase L1 (2-acylglycerophosphotidate, n-C16:0) (periplasm) (EC 3.1.1.5), encoded by CCNA_02165 or CCNA_02336.
- H2O + 2-dodecanoyl-sn-glycerol 3-phosphate ⇌ 2 H+ + Glycerol-3-phosphate + ddca in the cytosol. Lysophospholipase L2 (2-acylglycerophosphotidate, n-C12:0) (EC 3.1.1.5), encoded by CCNA_02165 or CCNA_02336.
- H2O + 1-dodecanoyl-sn-glycerol 3-phosphate ⇌ H+ + Glycerol-3-phosphate + ddca in the cytosol. Lysophospholipase L1 (2-acylglycerophosphotidate, n-C12:0) (periplasm) (EC 3.1.1.5), encoded by CCNA_02165 or CCNA_02336.
- H2O + 2-octadec-11-enoyl-sn-glycerol 3-phosphate ⇌ 2 H+ + Glycerol-3-phosphate + octadecenoate in the cytosol. Lysophospholipase L2 (2-acylglycerophosphotidate, n-C18:1) (EC 3.1.1.5), encoded by CCNA_02165 or CCNA_02336.
- H2O + Glycerophosphoglycerol ⇌ H+ + Glycerol-3-phosphate + Glycerol in the cytosol. Glycerophosphodiester phosphodiesterase (Glycerophosphoglycerol) (EC 3.1.4.46), encoded by CCNA_03381 and CCNA_02240 and CCNA_03276.
- H2O + 1-octadec-11-enoyl-sn-glycerol 3-phosphate ⇌ 2 H+ + Glycerol-3-phosphate + octadecenoate in the cytosol. Lysophospholipase L1 (2-acylglycerophosphotidate, n-C18:1) (periplasm) (EC 3.1.1.5), encoded by CCNA_02165 or CCNA_02336.
- NADP + Glycerol-3-phosphate ⇌ NADPH + H+ + Glycerone-phosphate in the cytosol. sn-Glycerol-3-phosphate:NADP+ 2-oxidoreductase (EC 1.1.1.94), encoded by gpsA [CCNA_00068].
- NAD + Glycerol-3-phosphate ⇌ NADH + H+ + Glycerone-phosphate in the cytosol. sn-Glycerol-3-phosphate:NAD+ 2-oxidoreductase (EC 1.1.1.8, 1.1.1.94), encoded by gpsA [CCNA_00068].
- H+ + Glycerol-3-phosphate + Octadecanoyl-ACP → ACP + 1-octadecanoyl-sn-glycerol 3-phosphate in the cytosol. glycerol-3-phosphate acyltransferase (C18:0) (EC 2.3.1.15), encoded by CCNA_02528 and CCNA_01431.
- H2O + 1-octadecanoyl-sn-glycerol 3-phosphate ⇌ H+ + Glycerol-3-phosphate + ocdca in the cytosol. Lysophospholipase L1 (2-acylglycerophosphotidate, n-C18:0) (periplasm) (EC 3.1.1.5), encoded by CCNA_02165 or CCNA_02336.
- Glycerol-3-phosphate + CDP-1,2-dihexadecanoylglycerol ⇌ CMP + Phosphatidylglycerophosphate dihexadecanoyl in the cytosol. Phosphatidylglycerol synthase (n-C16:0) (EC 2.7.8.5), encoded by CCNA_03002.
- Glycerol-3-phosphate + CDP-1,2-dioctadec-11-enoylglycerol ⇌ CMP + Phosphatidylglycerophosphate dioctadec-11-enoyl in the cytosol. Phosphatidylglycerol synthase (n-C18:1) (EC 2.7.8.5), encoded by CCNA_03002.
- H2O + 2-octadecanoyl-sn-glycerol 3-phosphate ⇌ 2 H+ + Glycerol-3-phosphate + ocdca in the cytosol. Lysophospholipase L2 (2-acylglycerophosphotidate, n-C18:0) (EC 3.1.1.5), encoded by CCNA_02165 or CCNA_02336.
- H2O + 2-hexadec-9-enoyl-sn-glycerol 3-phosphate ⇌ 2 H+ + Glycerol-3-phosphate + hexadecenoate in the cytosol. Lysophospholipase L2 (2-acylglycerophosphotidate, n-C16:1) (EC 3.1.1.5), encoded by CCNA_02165 or CCNA_02336.
- Glycerol-3-phosphate + Dodecanoyl-ACP → ACP + 1-dodecanoyl-sn-glycerol 3-phosphate in the cytosol. glycerol-3-phosphate acyltransferase (C12:0) (EC 2.3.1.15), encoded by CCNA_02528 and CCNA_01431.
- Glycerol-3-phosphate + CDP-1,2-dioctadecanoylglycerol ⇌ CMP + Phosphatidylglycerophosphate dioctadecanoyl in the cytosol. Phosphatidylglycerol synthase (n-C18:0) (EC 2.7.8.5), encoded by CCNA_03002.
- H2O + 2-hexadecanoyl-sn-glycerol 3-phosphate ⇌ 2 H+ + Glycerol-3-phosphate + Palmitate in the cytosol. Lysophospholipase L2 (2-acylglycerophosphotidate, n-C16:0) (EC 3.1.1.5), encoded by CCNA_02165 or CCNA_02336.
- Glycerol-3-phosphate + Myristoyl-ACP → ACP + 1-tetradecanoyl-sn-glycerol 3-phosphate in the cytosol. glycerol-3-phosphate acyltransferase (C14:0) (EC 2.3.1.15), encoded by CCNA_02528 and CCNA_01431.
- H2O + 1-tetradecanoyl-sn-glycerol 3-phosphate ⇌ H+ + Glycerol-3-phosphate + Myristic acid in the cytosol. Lysophospholipase L1 (2-acylglycerophosphotidate, n-C14:0) (periplasm) (EC 3.1.1.5), encoded by CCNA_02165 or CCNA_02336.
- 2 H+ + Glycerol-3-phosphate + Octadecenoyl-ACP → ACP + 1-octadec-11-enoyl-sn-glycerol 3-phosphate in the cytosol. glycerol-3-phosphate acyltransferase (C18:1) (EC 2.3.1.15), encoded by CCNA_02528 and CCNA_01431.
- Glycerol-3-phosphate + CDP-1,2-ditetradec-7-enoylglycerol ⇌ CMP + Phosphatidylglycerophosphate ditetradec-7-enoyl in the cytosol. Phosphatidylglycerol synthase (n-C14:1) (EC 2.7.8.5), encoded by CCNA_03002.
- H2O + Glycerophosphoethanolamine ⇌ H+ + Glycerol-3-phosphate + Aminoethanol in the cytosol. sn-Glycero-3-phosphoethanolamine glycerophosphohydrolase (EC 3.1.4.2, 3.1.4.46), encoded by CCNA_03381 and CCNA_02240 and CCNA_03276.
- H2O + 2-tetradecanoyl-sn-glycerol 3-phosphate ⇌ 2 H+ + Glycerol-3-phosphate + Myristic acid in the cytosol. Lysophospholipase L2 (2-acylglycerophosphotidate, n-C14:0) (EC 3.1.1.5), encoded by CCNA_02165 or CCNA_02336.
- 2 H+ + Glycerol-3-phosphate + Tetradecenoyl-ACP → ACP + 1-tetradec-7-enoyl-sn-glycerol 3-phosphate in the cytosol. glycerol-3-phosphate acyltransferase (C14:1) (EC 2.3.1.15), encoded by CCNA_02528 and CCNA_01431.
- H2O + 1-tetradec-7-enoyl-sn-glycerol 3-phosphate → 2 H+ + Glycerol-3-phosphate + tetradecenoate in the cytosol. Lysophospholipase L1 (2-acylglycerophosphotidate, n-C14:1) (periplasm) (EC 3.1.1.5), encoded by CCNA_02165 or CCNA_02336.
- Glycerol-3-phosphate + CDP-1,2-ditetradecanoylglycerol ⇌ CMP + Phosphatidylglycerophosphate ditetradecanoyl in the cytosol. Phosphatidylglycerol synthase (n-C14:0) (EC 2.7.8.5), encoded by CCNA_03002.
- 2 H+ + Glycerol-3-phosphate + Hexadecenoyl-ACP → ACP + 1-hexadec-9-enoyl-sn-glycerol 3-phosphate in the cytosol. glycerol-3-phosphate acyltransferase (C16:1) (EC 2.3.1.15), encoded by CCNA_02528 and CCNA_01431.
- H2O + 1-hexadec-9-enoyl-sn-glycerol 3-phosphate ⇌ 2 H+ + Glycerol-3-phosphate + hexadecenoate in the cytosol. Lysophospholipase L1 (2-acylglycerophosphotidate, n-C16:1) (periplasm) (EC 3.1.1.5), encoded by CCNA_02165 or CCNA_02336.
- 2 H+ + Glycerol-3-phosphate + Palmitoyl-ACP → ACP + 1-hexadecanoyl-sn-glycerol 3-phosphate in the cytosol. glycerol-3-phosphate acyltransferase (C16:0) (EC 2.3.1.15), encoded by CCNA_02528 and CCNA_01431.
- Glycerol-3-phosphate + CDP-1,2-didodecanoylglycerol ⇌ CMP + Phosphatidylglycerophosphate didodecanoyl in the cytosol. Phosphatidylglycerol synthase (n-C12:0) (EC 2.7.8.5), encoded by CCNA_03002.
- Glycerol-3-phosphate + CDP-1,2-dihexadec-9-enoylglycerol ⇌ CMP + Phosphatidylglycerophosphate dihexadec-9-enoyl in the cytosol. Phosphatidylglycerol synthase (n-C16:1) (EC 2.7.8.5), encoded by CCNA_03002.
- H2O + 1-Acyl-sn-glycero-3-phosphoglycerol hexadec-9-enoyl ⇌ H+ + Glycerophosphoglycerol + hexadecenoate in the cytosol. Lysophospholipase L1 (2-acylglycerophosphoglycerol, n-C16:1) (periplasm) (EC 3.1.1.5), encoded by CCNA_02165 or CCNA_02336.
- H2O + 2-Acyl-sn-glycero-3-phosphoglycerol dodecanoyl ⇌ H+ + ddca + Glycerophosphoglycerol in the cytosol. Lysophospholipase L2 (2-acylglycerophosphoglycerol, n-C12:0) (EC 3.1.1.5), encoded by CCNA_02165 or CCNA_02336.
- H2O + 1-Acyl-sn-glycero-3-phosphoethanolamine dodecanoyl ⇌ H+ + Glycerophosphoethanolamine + ddca in the cytosol. Lysophospholipase L1 (2-acylglycerophosphoethanolamine, n-C12:0) (periplasm) (EC 3.1.1.5), encoded by CCNA_02165 or CCNA_02336.
- H2O + 2-Acyl-sn-glycero-3-phosphoethanolamine octadec-11-enoyl ⇌ H+ + Glycerophosphoethanolamine + octadecenoate in the cytosol. Lysophospholipase L2 (2-acylglycerophosphoethanolamine, n-C18:1) (EC 3.1.1.5), encoded by CCNA_02165 or CCNA_02336.
- H2O + 2-Acyl-sn-glycero-3-phosphoethanolamine tetradecanoyl ⇌ H+ + Glycerophosphoethanolamine + Myristic acid in the cytosol. Lysophospholipase L2 (2-acylglycerophosphoethanolamine, n-C14:0) (EC 3.1.1.5), encoded by CCNA_02165 or CCNA_02336.
- H2O + 2-Acyl-sn-glycero-3-phosphoethanolamine (n-C18:0) ⇌ H+ + Glycerophosphoethanolamine + ocdca in the cytosol. Lysophospholipase L2 (2-acylglycerophosphoethanolamine, n-C18:0) (EC 3.1.1.5), encoded by CCNA_02165 or CCNA_02336.
- H2O + 1-Acyl-sn-glycero-3-phosphoethanolamine tetradecanoyl ⇌ H+ + Glycerophosphoethanolamine + Myristic acid in the cytosol. Lysophospholipase L1 (2-acylglycerophosphoethanolamine, n-C14:0) (periplasm) (EC 3.1.1.5), encoded by CCNA_02165 or CCNA_02336.
- H2O + 1-Acyl-sn-glycero-3-phosphoethanolamine hexadecanoyl ⇌ H+ + Palmitate + Glycerophosphoethanolamine in the cytosol. Lysophospholipase L1 (2-acylglycerophosphoethanolamine, n-C16:0) (periplasm) (EC 3.1.1.5), encoded by CCNA_02165 or CCNA_02336.
- H2O + 1-Acyl-sn-glycero-3-phosphoglycerol hexadecanoyl ⇌ H+ + Palmitate + Glycerophosphoglycerol in the cytosol. Lysophospholipase L1 (2-acylglycerophosphoglycerol, n-C16:0) (periplasm) (EC 3.1.1.5), encoded by CCNA_02165 or CCNA_02336.
- H2O + 2-Acyl-sn-glycero-3-phosphoglycerol hexadecanoyl ⇌ H+ + Palmitate + Glycerophosphoglycerol in the cytosol. Lysophospholipase L2 (2-acylglycerophosphoglycerol, n-C16:0) (EC 3.1.1.5), encoded by CCNA_02165 or CCNA_02336.
- H2O + 1-Acyl-sn-glycero-3-phosphoglycerol octadecanoyl ⇌ H+ + ocdca + Glycerophosphoglycerol in the cytosol. Lysophospholipase L1 (2-acylglycerophosphoglycerol, n-C18:0) (periplasm) (EC 3.1.1.5), encoded by CCNA_02165 or CCNA_02336.
- H2O + 2-Acyl-sn-glycero-3-phosphoglycerol octadecanoyl ⇌ H+ + ocdca + Glycerophosphoglycerol in the cytosol. Lysophospholipase L2 (2-acylglycerophosphoglycerol, n-C18:0) (EC 3.1.1.5), encoded by CCNA_02165 or CCNA_02336.
- 3 H+ + ocdca + L-2-Lysophosphatidylethanolamine → H2O + phosphatidylethanolamine dioctadecanoyl in the cytosol. Phospholipase A2 (phosphatidylethanolamine, n-C18:0) (periplasm) (EC 3.1.1.4), no gene assigned.
- H+ + ocdca + 1-Acyl-sn-glycero-3-phosphoglycerol octadecanoyl → H2O + Phosphatidylglycerol dioctadecanoyl in the cytosol. Phospholipase A2 (phosphatidylglycerol, n-C18:0) (periplasm) (EC 3.1.1.4), no gene assigned.
- H2O + 1-Acyl-sn-glycero-3-phosphoglycerol tetradec-7-enoyl ⇌ H+ + Glycerophosphoglycerol + tetradecenoate in the cytosol. Lysophospholipase L1 (2-acylglycerophosphoglycerol, n-C14:1) (periplasm) (EC 3.1.1.5), encoded by CCNA_02165 or CCNA_02336.
- H2O + 2-Acyl-sn-glycero-3-phosphoglycerol tetradecanoyl ⇌ H+ + Glycerophosphoglycerol + Myristic acid in the cytosol. Lysophospholipase L2 (2-acylglycerophosphoglycerol, n-C14:0) (EC 3.1.1.5), encoded by CCNA_02165 or CCNA_02336.
- H2O + 2-Acyl-sn-glycero-3-phosphoglycerol octadec-11-enoyl ⇌ H+ + Glycerophosphoglycerol + octadecenoate in the cytosol. Lysophospholipase L2 (2-acylglycerophosphoglycerol, n-C18:1) (EC 3.1.1.5), encoded by CCNA_02165 or CCNA_02336.
- H2O + 1-Acyl-sn-glycero-3-phosphoglycerol dodecanoyl ⇌ H+ + ddca + Glycerophosphoglycerol in the cytosol. Lysophospholipase L1 (2-acylglycerophosphoglycerol, n-C12:0) (periplasm) (EC 3.1.1.5), encoded by CCNA_02165 or CCNA_02336.
- H2O + 1-Acyl-sn-glycero-3-phosphoglycerol tetradecanoyl ⇌ H+ + Glycerophosphoglycerol + Myristic acid in the cytosol. Lysophospholipase L1 (2-acylglycerophosphoglycerol, n-C14:0) (periplasm) (EC 3.1.1.5), encoded by CCNA_02165 or CCNA_02336.
- H2O + 1-Acyl-sn-glycero-3-phosphoglycerol octadec-11-enoyl ⇌ H+ + Glycerophosphoglycerol + octadecenoate in the cytosol. Lysophospholipase L1 (2-acylglycerophosphoglycerol, n-C18:1) (periplasm) (EC 3.1.1.5), encoded by CCNA_02165 or CCNA_02336.
- H2O + 2-Acyl-sn-glycero-3-phosphoglycerol hexadec-9-enoyl ⇌ H+ + Glycerophosphoglycerol + hexadecenoate in the cytosol. Lysophospholipase L2 (2-acylglycerophosphoglycerol, n-C16:1) (EC 3.1.1.5), encoded by CCNA_02165 or CCNA_02336.
- H2O + 2-Acyl-sn-glycero-3-phosphoethanolamine hexadec-9-enoyl ⇌ H+ + Glycerophosphoethanolamine + hexadecenoate in the cytosol. Lysophospholipase L2 (2-acylglycerophosphoethanolamine, n-C16:1) (EC 3.1.1.5), encoded by CCNA_02165 or CCNA_02336.
- H2O + 1-Acyl-sn-glycero-3-phosphoethanolamine tetradec-7-enoyl ⇌ H+ + Glycerophosphoethanolamine + tetradecenoate in the cytosol. Lysophospholipase L1 (2-acylglycerophosphoethanolamine, n-C14:1) (periplasm) (EC 3.1.1.5), encoded by CCNA_02165 or CCNA_02336.
- CTP + 1,2-ditetradec-7-enoyl-sn-glycerol 3-phosphate ⇌ PPi + H+ + CDP-1,2-ditetradec-7-enoylglycerol in the cytosol. CDP-diacylglycerol synthetase (n-C14:1) (EC 2.7.7.41), encoded by CCNA_01995.
- H2O + Glycerophosphocholine → H+ + Glycerol-3-phosphate + Choline in the cytosol. sn-Glycero-3-phosphocholine glycerophosphohydrolase (EC 3.1.4.2, 3.1.4.46), encoded by CCNA_03381 and CCNA_02240 and CCNA_03276.
- CTP + 1,2-dioctadecanoyl-sn-glycerol 3-phosphate ⇌ PPi + H+ + CDP-1,2-dioctadecanoylglycerol in the cytosol. CDP-diacylglycerol synthetase (n-C18:0) (EC 2.7.7.41), encoded by CCNA_01995.
- CTP + 1,2-didodecanoyl-sn-glycerol 3-phosphate ⇌ PPi + H+ + CDP-1,2-didodecanoylglycerol in the cytosol. CDP-diacylglycerol synthetase (n-C12:0) (EC 2.7.7.41), encoded by CCNA_01995.
- CTP + 1,2-dihexadec-9-enoyl-sn-glycerol 3-phosphate ⇌ PPi + H+ + CDP-1,2-dihexadec-9-enoylglycerol in the cytosol. CDP-diacylglycerol synthetase (n-C16:1) (EC 2.7.7.41), encoded by CCNA_01995.
- H2O + 2-Acyl-sn-glycero-3-phosphoglycerol tetradec-7-enoyl → H+ + Glycerophosphoglycerol + tetradecenoate in the cytosol. Lysophospholipase L2 (2-acylglycerophosphoglycerol, n-C14:1) (EC 3.1.1.5), encoded by CCNA_02165 or CCNA_02336.
- H2O + 2-Acyl-sn-glycero-3-phosphoethanolamine tetradec-7-enoyl → H+ + Glycerophosphoethanolamine + tetradecenoate in the cytosol. Lysophospholipase L2 (2-acylglycerophosphoethanolamine, n-C14:1) (EC 3.1.1.5), encoded by CCNA_02165 or CCNA_02336.
- CTP + 1,2-dioctadec-11-enoyl-sn-glycerol 3-phosphate ⇌ PPi + H+ + CDP-1,2-dioctadec-11-enoylglycerol in the cytosol. CDP-diacylglycerol synthetase (n-C18:1) (EC 2.7.7.41), encoded by CCNA_01995.
- CTP + 1,2-dihexadecanoyl-sn-glycerol 3-phosphate ⇌ PPi + H+ + CDP-1,2-dihexadecanoylglycerol in the cytosol. CDP-diacylglycerol synthetase (n-C16:0) (EC 2.7.7.41), encoded by CCNA_01995.
- H2O + H+ + L-2-Lysophosphatidylethanolamine → Glycerophosphoethanolamine + ocdca in the cytosol. Lysophospholipase L1 (2-acylglycerophosphoethanolamine, n-C18:0) (periplasm) (EC 3.1.1.5), encoded by CCNA_02165 or CCNA_02336.
- H2O + 2-tetradec-7-enoyl-sn-glycerol 3-phosphate → 2 H+ + Glycerol-3-phosphate + tetradecenoate in the cytosol. Lysophospholipase L2 (2-acylglycerophosphotidate, n-C14:1) (EC 3.1.1.5), encoded by CCNA_02165 or CCNA_02336.
- CTP + 1,2-ditetradecanoyl-sn-glycerol 3-phosphate ⇌ PPi + H+ + CDP-1,2-ditetradecanoylglycerol in the cytosol. CDP-diacylglycerol synthetase (n-C14:0) (EC 2.7.7.41), encoded by CCNA_01995.